MIT1002_MajorityRule_SEED_model (C-CoMP-STC/GEM-mit1002): Nitrotoluene degradation
Organism: Alteromonas macleodii
3 reactions and 2 genes.
The model file names no subsystems; reactions are grouped by the subsystem or pathway that their identifiers have in BiGG, VMH, KEGG or MetaCyc, so a group may be only a fragment of its pathway.

- 2 NADH + 2 H+ + Trinitrotoluene ⇌ H2O + 2 NAD + 4-Hydroxylamino-2,6-dinitrotoluene in the cytosol_0. rxn07807 (EC 1.-.-.-), encoded by MIT1002_03157 or MIT1002_01213.
- 2 NADPH + 2 H+ + Trinitrotoluene ⇌ H2O + 2 NADP + 4-Hydroxylamino-2,6-dinitrotoluene in the cytosol_0. rxn07804 (EC 1.-.-.-), encoded by MIT1002_03157 or MIT1002_01213.
- 2 NADH + 2 H+ + Trinitrotoluene ⇌ H2O + 2 NAD + 2-Hydroxylamino-4,6-dinitrotoluene in the cytosol_0. rxn07832 (EC 1.-.-.-), encoded by MIT1002_01213 or MIT1002_03157.

Genes: MIT1002_03157, MIT1002_01213